A KEGG organism pathway
Organism: Klebsiella sp. PCX (Prokaryotes > Bacteria > Enterobacteria > Klebsiella)
Derived from the reference map by orthology, which does not show that the pathway is active here.
Only part of this genome's gene assignments is listed here.

## Interactions and regulation (reference wiring, genes placed by orthology)
  Key: -> activation, -| inhibition, => induced expression, =| repressed expression, --- binding, -+- dissociation, ..> indirect effect, -/- lost interaction, ... state change.
  C18G peptide -> phoQ
  phoQ -> phoP
  phoP => pagP; arnB; arnC; arnT; arnE; pmrD
  pmrD -> pmrA
  pmrA => arnB; arnC; arnT; arnE; eptA
  sapA --- sapB
  sapD --- sapB
  sapF --- sapC
  nlpE -> cpxA
  acrA/eefA/GQR96_06420 [acrA] --- acrB/eefB/GQR96_06425 [acrB]
  the complex of acrA/eefA/GQR96_06420 [acrA] + acrB/eefB/GQR96_06425 [acrB] --- tolC
  lpxA -> KDO2-lipid A
  marA => acrA/eefA/GQR96_06420 [acrA]; acrB/eefB/GQR96_06425 [acrB]; tolC

## Genes
  lpxA (GQR96_04455): UDP-N-acetylglucosamine acyltransferase [K00677; EC 2.3.1.129]
  amiB (GQR96_02030): N-acetylmuramoyl-L-alanine amidase [K01448; EC 3.5.1.28]
  amiA (GQR96_17900): N-acetylmuramoyl-L-alanine amidase [K01448; EC 3.5.1.28]
  amiC (GQR96_19920): N-acetylmuramoyl-L-alanine amidase [K01448; EC 3.5.1.28]
  acrA (GQR96_05735): (GenBank) multidrug efflux RND transporter periplasmic adaptor subunit AcrA [K03585]
  GQR96_06420: efflux RND transporter periplasmic adaptor subunit [K03585]
  eefA (GQR96_24295): (GenBank) multidrug efflux RND transporter periplasmic adaptor subunit EefA [K03585]
  dsbA (GQR96_00115): protein dithiol oxidoreductase (disulfide-forming) [K03673; EC 1.8.4.15]
  eptA (GQR96_07710): lipid A ethanolaminephosphotransferase [K03760; EC 2.7.8.43]
  ppiA (GQR96_22845): peptidyl-prolyl cis-trans isomerase A (cyclophilin A) [K03767; EC 5.2.1.8]
  degP (GQR96_04365): serine protease Do [K04771; EC 3.4.21.107]
  nlpE (GQR96_04515): copper homeostasis protein (lipoprotein) [K06079]
  arnT (GQR96_23300): 4-amino-4-deoxy-L-arabinose transferase [K07264; EC 2.4.2.43]
  phoQ (GQR96_09390): two-component system, OmpR family, sensor histidine kinase PhoQ [K07637; EC 2.7.13.3]
  cpxA (GQR96_00380): two-component system, OmpR family, sensor histidine kinase CpxA [K07640; EC 2.7.13.3]
  phoP (GQR96_09395): two-component system, OmpR family, response regulator PhoP [K07660]
  pmrA (GQR96_07705): two-component system, OmpR family, response regulator BasR [K07771]
  arnB (GQR96_23320): UDP-4-amino-4-deoxy-L-arabinose-oxoglutarate aminotransferase [K07806; EC 2.6.1.87]
  arnC (GQR96_23315): undecaprenyl-phosphate 4-deoxy-4-formamido-L-arabinose transferase [K10012; EC 2.4.2.53]
  tolC (GQR96_21260): (GenBank) outer membrane channel protein TolC [K12340]
  arnE (GQR96_23295): (GenBank) 4-amino-4-deoxy-L-arabinose-phosphoundecaprenol flippase subunit ArnE [K12962]
  pagP (GQR96_06940): lipid IVA palmitoyltransferase [K12973; EC 2.3.1.251]
  eptB (GQR96_23635): KDO II ethanolaminephosphotransferase [K12975; EC 2.7.8.42]
  marA (GQR96_11630): AraC family transcriptional regulator, mar-sox-rob regulon activator [K13632]
  acrB (GQR96_05730): (GenBank) multidrug efflux RND transporter permease subunit AcrB [K18138]
  GQR96_06425: efflux RND transporter permease subunit [K18138]
  eefB (GQR96_24300): (GenBank) multidrug efflux RND transporter permease subunit EefB [K18138]
  sapA (GQR96_10285): (GenBank) peptide ABC transporter substrate-binding protein SapA [K19226]
  sapB (GQR96_10280): (GenBank) putrescine ABC transporter permease SapB [K19227]
  sapC (GQR96_10275): (GenBank) peptide ABC transporter permease SapC [K19228]
  sapD (GQR96_10270): (GenBank) peptide ABC transporter ATP-binding protein SapD [K19229]
  sapF (GQR96_10265): (GenBank) peptide ABC transporter ATP-binding protein SapF [K19230]
  pmrD (GQR96_16040): signal transduction protein PmrD [K19238]

This pathway is Cationic antimicrobial peptide (CAMP) resistance - Klebsiella sp. PCX.
KEGG pathway klx01503
Class: Human Diseases > Drug resistance: antimicrobial
